Campylobacter jejuni subsp. jejuni 84-25 SEED model (ModelSEED/ProjectNotebooks): Proline Synthesis
Organism: Campylobacter jejuni subsp. jejuni
4 reactions and 3 genes.

1. ATP:L-glutamate 5-phosphotransferase (rxn00179), EC 2.7.2.11
   ATP + L-Glutamate + H+ <=> ADP + L-Glutamyl 5-phosphate  (cytosol)
   Genes: peg.117

2. L-Glutamate-5-semialdehyde:NADP+ 5-oxidoreductase (phosphorylationg) (rxn02373), EC 1.2.1.41
   NADPH + L-Glutamyl 5-phosphate => NADP + Phosphate + L-Glutamate5-semialdehyde  (cytosol)
   Genes: peg.1623

3. L-Proline:NAD+ 5-oxidoreductase (rxn00929), EC 1.5.1.2
   NAD + L-Proline <=> NADH + H+ + 1-Pyrroline-5-carboxylate  (cytosol)
   Genes: peg.1318

4. L-Proline:NADP+ 5-oxidoreductase (rxn00931), EC 1.5.1.2
   NADP + L-Proline <=> NADPH + H+ + 1-Pyrroline-5-carboxylate  (cytosol)
   Genes: peg.1318